Streptomycin biosynthesis in Pseudomonas aeruginosa UCBPP-PA14
Subsystem of Pseudomonas aeruginosa UCBPP-PA14 Glycans (ccomee/python-file), a genome-scale metabolic model of Pseudomonas aeruginosa UCBPP-PA14. It holds 3 reactions and 3 genes.

reaction | equation | compartment | EC | gene rule | PMID
DTDPglucose 4,6-dehydratase | dTDPglucose => H2O + dTDP-4-oxo-6-deoxy-D-glucose | cytosol | 4.2.1.46 | rmlB [PA14_68170] | -
DTDP-4-dehydrorhamnose 3,5-epimerase | dTDP-4-oxo-6-deoxy-D-glucose => dTDP-4-oxo-L-rhamnose | cytosol | 5.1.3.13 | rmlC [PA14_68210] | -
DTDP-4-dehydrorhamnose reductase | NADPH + H+ + dTDP-4-oxo-L-rhamnose => NADP + dTDP-rhamnose | cytosol | 1.1.1.133 | rmlD [PA14_68190] | -

Genes: rmlD, rmlB, rmlC